One subsystem of Model Exported from COBRA Toolbox (hongzhonglu/yeast_GEM_multi_omics_analysis), a genome-scale metabolic model of Saccharomyces cerevisiae S288C: 19 reactions and 12 genes.

reaction | equation | compartment | EC | gene rule | PMID
adenosylmethionine decarboxylase | H+ + S-adenosyl-L-methionine => CO2 + S-adenosylmethioninamine | cytoplasm | - | SPE2 | -
spermidine synthase | putrescine + S-adenosylmethioninamine => 5'-S-methyl-5'-thioadenosine + H+ + spermidine | cytoplasm | - | SPE3 | -
spermine synthase | S-adenosylmethioninamine + spermidine => 5'-S-methyl-5'-thioadenosine + H+ + spermine | cytoplasm | - | SPE4 | -
poylamine oxidase | H2O + oxygen + spermine => 3-aminopropanal + hydrogen peroxide + spermidine | cytoplasm | - | FMS1 | -
spermidine acetyltransferase | acetyl-CoA + spermidine => CoA + H+ + N(1)-acetylspermidine | cytoplasm | - | - | -
diamine transaminase | acetyl-CoA + spermine => CoA + H+ + N(1)-acetylspermine | cytoplasm | - | PAA1 | -
amidase | 4-guanidinobutanamide + H2O => 4-guanidinobutanoic acid + ammonium | cytoplasm | - | AMD2 or HER2 | -
L-erythro-4-hydroxyglutamate:2-oxoglutarate aminotransferase | 2-oxoglutarate + erythro-4-hydroxy-L-glutamic acid => 4-hydroxy-2-oxoglutarate + L-glutamate | cytoplasm | - | AAT2 | -
glutamate 5-kinase | ATP + L-glutamate => ADP + L-gamma-glutamyl phosphate | cytoplasm | - | PRO1 | -
glutamate-5-semialdehyde dehydrogenase | H+ + L-gamma-glutamyl phosphate + NADPH => L-glutamic 5-semialdehyde + NADP(+) + phosphate | cytoplasm | - | PRO2 | -
L-glutamate 5-semialdehyde dehydratase | L-glutamic 5-semialdehyde <=> 1-pyrroline-5-carboxylate + H+ + H2O | cytoplasm | - | - | -
pyrroline-5-carboxylate reductase | 1-pyrroline-5-carboxylate + 2 H+ + NADPH => L-proline + NADP(+) | cytoplasm | - | PRO3 | -
L-erythro-4-hydroxyglutamate:2-oxoglutarate aminotransferase | 2-oxoglutarate + erythro-4-hydroxy-L-glutamic acid => 4-hydroxy-2-oxoglutarate + L-glutamate | cytoplasm | - | AAT2 | -
ornithine decarboxylase | H+ + ornithine => CO2 + putrescine | cytoplasm | - | SPE1 | -
L-1-pyrroline-3-hydroxy-5-carboxylate spontaneous conversion to L-4-hydroxyglutamate semialdehyde | 1-pyrroline-3-hydroxy-5-carboxylic acid + H+ + H2O => L-4-hydroxyglutamic semialdehyde | cytoplasm | - | - | -
R07420 | N-phosphocreatine => phosphate + creatinine | cytoplasm | - | - | -
ATP:L-arginine Nomega-phosphotransferase | ADP + H+ + N(omega)-phospho-L-arginine <=> ATP + L-arginine | cytoplasm | - | - | -
L-hydroxyproline reductase (NADP) | 1-pyrroline-3-hydroxy-5-carboxylic acid + 2 H+ + NADPH => NADP(+) + trans-4-hydroxy-L-proline | cytoplasm | - | PRO3 | -
trans-4-hydroxy-L-proline dehydrogenase | NAD + trans-4-hydroxy-L-proline <=> 1-pyrroline-3-hydroxy-5-carboxylic acid + 2 H+ + NADH | cytoplasm | - | PRO3 | -

Genes: SPE2, AMD2, HER2, PRO1, PRO2, AAT2, PRO3, SPE1, FMS1, SPE3, SPE4, PAA1

Subsystem: Arginine and proline metabolism